One subsystem of 457402.0 (lanl/friendlyNets), a genome-scale metabolic model of Eubacterium sp. 3_1_31: 5 reactions and 9 genes.
The model file names no subsystems; reactions are grouped by the subsystem or pathway that their identifiers have in BiGG, VMH, KEGG or MetaCyc, so a group may be only a fragment of its pathway.

1. propanoyl-CoA:formate C-propanoyltransferase, EC 2.3.1.-, 2.3.1.54
   CoA + 2-Oxobutyrate <=> Formate + Propionyl-CoA  (cytosol)
   Genes: WP_117454718.1

2. propanoyl-CoA:phosphate propanoyltransferase, EC 2.3.1.-, 2.3.1.222, 2.3.1.8
   Phosphate + Propionyl-CoA <=> Propionyl phosphate + CoA  (cytosol)
   Genes: WP_117455878.1 or WP_117454138.1

3. Propane-1,2-diol:NAD+ oxidoreductase, EC 1.1.1.77
   1,2-Propanediol + NAD <=> L-Lactaldehyde + NADH + H+  (cytosol)
   Genes: WP_117455999.1

4. aldose reductase (methylglyoxal), EC 1.1.1.-
   2-Oxopropanal + NADPH + H+ <=> Acetol + NADP  (cytosol)
   Genes: WP_117454322.1 or WP_117452320.1

5. Propane-1,3-diol:NAD+ 1-oxidoreductase, EC 1.1.1.1, 1.1.1.202
   Propanal + NADH + H+ <=> Optal + NAD  (cytosol)
   Genes: WP_270324413.1 or WP_117454316.1 or WP_270579134.1

Subsystem: Propanoate metabolism